all-trans-farnesol biosynthesis in Flavonifractor plautii
Subsystem of YL31 (AGStecher/OMM12-Resource), a genome-scale metabolic model of Flavonifractor plautii. It holds 4 reactions and 1 gene.

1. Isopentenyl-diphosphate delta3-delta2-isomerase (rxn00830_c0), EC 5.3.3.2
   Isopentenyldiphosphate <-> DMAPP  (cytosol)

2. Dimethylallyl-diphosphate:isopentenyl-diphosphate (rxn01213_c0), EC 2.5.1.1
   Isopentenyldiphosphate + DMAPP <-> PPi + H+ + Geranyldiphosphate  (cytosol)
   Genes: QQR05822_1

3. Geranyl-diphosphate:isopentenyl-diphosphate geranyltrans-transferase (rxn01466_c0), EC 2.5.1.10
   Isopentenyldiphosphate + Geranyldiphosphate -> PPi + H+ + Farnesyldiphosphate  (cytosol)
   Genes: QQR05822_1

4. Isopentenyl phosphate isomerase (rxn13773_c0), EC 5.3.3.2
   Isopentenyl phosphate <-> DMAP  (cytosol)